UDP-N-acetylmuramoyl-pentapeptide biosynthesis III (meso-diaminopimelate containing) in Streptococcus vestibularis ATCC 49124
Subsystem of Generated by homology with MetaCyc database (JunGeng/Microbiota-D3), a genome-scale metabolic model of Streptococcus vestibularis ATCC 49124. It holds 4 reactions and 5 genes.

reaction | equation | compartment | EC | gene rule | PMID
D-alanine-D-alanine ligase;D-alaninemdashD-alanine ligase;D-alanine--D-alanine ligase;D-alanine:D-alanine ligase | ATP + 2 D-alanine -> ADP + D-alanyl-D-alanine + H+ + phosphate | system | 6.3.2.4 | WP_003096381.1 | -
UDP-N-acetylglucosamine 1-carboxyvinyltransferase;UDP-N-acetylglucosamine enolpyruvyl transferase | phosphoenolpyruvate + UDP-N-acetyl-alpha-D-glucosamine -> phosphate + UDP-N-acetyl-alpha-D-glucosamine-enolpyruvate | system | 2.5.1.7 | EL076_RS07645 [WP_003093180.1] or WP_003097026.1 | -
UDP-N-acetylenolpyruvylglucosamine reductase;UDP-N-acetylenolpyruvoylglucosamine reductase | NADPH + H+ + UDP-N-acetyl-alpha-D-glucosamine-enolpyruvate -> NADP+ + UDP-N-acetyl-alpha-D-muramate | system | 1.3.1.98 | WP_037621643.1 | -
UDP-N-acetylmuramatemdashL-alanine ligase;UDP-N-acetylmuramate--L-alanine ligase;UDP-N-acetylmuramoyl--L-alanine ligase | ATP + L-alanine + UDP-N-acetyl-alpha-D-muramate -> ADP + UDP-N-acetyl-alpha-D-muramoyl-L-alanine + H+ + phosphate | system | 6.3.2.8 | WP_003098045.1 | -

Genes: WP_003096381.1, WP_037621643.1, EL076_RS07645, WP_003097026.1, WP_003098045.1